Porphyrin metabolism - Shewanella sp. H8
KEGG pathway sheh00860
Organism: Shewanella sp. H8 (Prokaryotes > Bacteria > other Gammaproteobacteria > Shewanella)
The steps and any description are KEGG's general ones. This genome's genes are matched to them by orthology.
Class: Metabolism > Metabolism of cofactors and vitamins

Porphyrins are a group of chemical compounds with the backbone ring structure consisting of four linked pyrrole units. Metal complexes of porphyrins, as well as those of corrinoids with the one-carbon shorter ring structure, play important biological roles. They include iron-containing heme, magnesium-containing chlorophyll, nickel-containing coenzyme F430 and cobalt-containing cobamide (such as vitamin B12 coenzyme) as shown in this map.

## Heme biosynthesis, plants and bacteria, glutamate => heme (module M00121, complete in this genome)
1. L-Glutamate => L-Glutamyl-tRNA(Glu). tRNA(Glu) + L-Glutamate + ATP <=> L-Glutamyl-tRNA(Glu) + Diphosphate + AMP (R05578, EC 6.1.1.17). Catalysed by glutamyl-tRNA synthetase: gltX (ABIS04_05910).
2. L-Glutamyl-tRNA(Glu) => (S)-4-Amino-5-oxopentanoate. L-Glutamyl-tRNA(Glu) + NADPH + H+ <=> (S)-4-Amino-5-oxopentanoate + tRNA(Glu) + NADP+ (R04109, EC 1.2.1.70). Catalysed by glutamyl-tRNA reductase: hemA (ABIS04_03890).
3. (S)-4-Amino-5-oxopentanoate => 5-Aminolevulinate. 5-Aminolevulinate <=> (S)-4-Amino-5-oxopentanoate (R02272, EC 5.4.3.8). Catalysed by glutamate-1-semialdehyde 2,1-aminomutase: hemL (ABIS04_04600).
4. 5-Aminolevulinate => Porphobilinogen. 2 5-Aminolevulinate <=> Porphobilinogen + 2 H2O (R00036, EC 4.2.1.24). Catalysed by porphobilinogen synthase: hemB (ABIS04_02205).
5. Porphobilinogen => Hydroxymethylbilane. 4 Porphobilinogen + H2O <=> Hydroxymethylbilane + 4 Ammonia (R00084, EC 2.5.1.61). Catalysed by hydroxymethylbilane synthase: hemC (ABIS04_02090).
6. Hydroxymethylbilane => Uroporphyrinogen III. Hydroxymethylbilane <=> Uroporphyrinogen III + H2O (R03165, EC 4.2.1.75). Catalysed by uroporphyrinogen-III synthase: ABIS04_02085.
7. Uroporphyrinogen III => Coproporphyrinogen III. Uroporphyrinogen III <=> Coproporphyrinogen III + 4 CO2 (R03197, EC 4.1.1.37). Catalysed by uroporphyrinogen decarboxylase: hemE (ABIS04_02280).
8. Coproporphyrinogen III => Protoporphyrinogen IX. Coproporphyrinogen III + Oxygen <=> Protoporphyrinogen IX + 2 CO2 + 2 H2O (R03220, EC 1.3.3.3). Catalysed by coproporphyrinogen III oxidase: hemF (ABIS04_00150). Alternatively: Coproporphyrinogen III + 2 S-Adenosyl-L-methionine <=> Protoporphyrinogen IX + 2 CO2 + 2 L-Methionine + 2 5'-Deoxyadenosine (R06895, EC 1.3.98.3). Catalysed by oxygen-independent coproporphyrinogen III oxidase: hemN (ABIS04_00225).
9. Protoporphyrinogen IX => Protoporphyrin. Protoporphyrinogen IX + 3 Quinone <=> Protoporphyrin + 3 Hydroquinone (R09489, EC 1.3.5.3). Catalysed by menaquinone-dependent protoporphyrinogen oxidase: hemG (ABIS04_00085), hemG (ABIS04_00095), hemG (ABIS04_15025).
10. Protoporphyrin => Heme. Protoporphyrin + Fe2+ <=> Heme + 2 H+ (R00310, EC 4.98.1.1). Catalysed by protoporphyrin/coproporphyrin ferrochelatase: hemH (ABIS04_05225).

## Cobalamin biosynthesis, cobyrinate a,c-diamide => cobalamin (module M00122, complete in this genome)
1. Cob(II)yrinate a,c diamide => Adenosyl cobyrinate a,c diamide. 2 ATP + 2 Cob(II)yrinate a,c diamide + [Reduced NADPH---hemoprotein reductase] <=> 2 Triphosphate + 2 Adenosyl cobyrinate a,c diamide + [Oxidized NADPH---hemoprotein reductase] (R12184, EC 2.5.1.17). Catalysed by cob(I)alamin adenosyltransferase: cobO (ABIS04_14770).
2. Adenosyl cobyrinate a,c diamide => Adenosyl cobyrinate hexaamide. Adenosyl cobyrinate a,c diamide + 4 L-Glutamine + 4 ATP + 4 H2O <=> Adenosyl cobyrinate hexaamide + 4 L-Glutamate + 4 Orthophosphate + 4 ADP (R05225, EC 6.3.5.10). Catalysed by adenosylcobyric acid synthase: ABIS04_14775.
3. Adenosyl cobyrinate hexaamide => Adenosyl cobinamide. ATP + Adenosyl cobyrinate hexaamide + (R)-1-Aminopropan-2-ol <=> ADP + Orthophosphate + Adenosyl cobinamide (R07302, EC 6.3.1.10). Catalysed by adenosylcobinamide-phosphate synthase: ABIS04_04665.
4. Adenosyl cobinamide => Adenosyl cobinamide phosphate. Adenosyl cobinamide + ATP <=> Adenosyl cobinamide phosphate + ADP (R05221, EC 2.7.1.156). Catalysed by adenosylcobinamide kinase / adenosylcobinamide-phosphate guanylyltransferase: cobU (ABIS04_14780). Alternatively: Adenosyl cobinamide + GTP <=> Adenosyl cobinamide phosphate + GDP (R06558, EC 2.7.1.156). Catalysed by adenosylcobinamide kinase / adenosylcobinamide-phosphate guanylyltransferase: cobU.
  Alternative to steps 3-4: Adenosyl cobyrinate hexaamide => Adenosyl cobinamide phosphate. Adenosyl cobyrinate hexaamide + D-1-Aminopropan-2-ol O-phosphate + ATP <=> Adenosyl cobinamide phosphate + ADP + Orthophosphate (R06529, EC 6.3.1.10). Catalysed by adenosylcobinamide-phosphate synthase: ABIS04_04665.
5. Adenosyl cobinamide phosphate => Adenosine-GDP-cobinamide. Adenosyl cobinamide phosphate + GTP <=> Adenosine-GDP-cobinamide + Diphosphate (R05222, EC 2.7.7.62). Catalysed by adenosylcobinamide kinase / adenosylcobinamide-phosphate guanylyltransferase: cobU.
6. New starting compound: Dimethylbenzimidazole => N1-(5-Phospho-alpha-D-ribosyl)-5,6-dimethylbenzimidazole. Nicotinate D-ribonucleotide + Dimethylbenzimidazole <=> Nicotinate + N1-(5-Phospho-alpha-D-ribosyl)-5,6-dimethylbenzimidazole + H+ (R04148, EC 2.4.2.21). Catalysed by nicotinate-nucleotide--dimethylbenzimidazole phosphoribosyltransferase: cobT (ABIS04_14790).
7. N1-(5-Phospho-alpha-D-ribosyl)-5,6-dimethylbenzimidazole => alpha-Ribazole. N1-(5-Phospho-alpha-D-ribosyl)-5,6-dimethylbenzimidazole + H2O <=> alpha-Ribazole + Orthophosphate (R04594, EC 3.1.3.73). Catalysed by alpha-ribazole phosphatase: ABIS04_14805.
8. Adenosine-GDP-cobinamide + alpha-Ribazole => Cobamide coenzyme. Cobamide coenzyme + GMP <=> Adenosine-GDP-cobinamide + alpha-Ribazole (R05223, EC 2.7.8.26). Catalysed by adenosylcobinamide-GDP ribazoletransferase: ABIS04_14785.

## Siroheme biosynthesis, glutamyl-tRNA => siroheme (module M00846, partly present)
1. L-Glutamyl-tRNA(Glu) => (S)-4-Amino-5-oxopentanoate. Reaction R04109 (hemA), as in step 2 of module M00121.
2. (S)-4-Amino-5-oxopentanoate => 5-Aminolevulinate. Reaction R02272 (hemL), as in step 3 of module M00121.
3. 5-Aminolevulinate => Porphobilinogen. Reaction R00036 (hemB), as in step 4 of module M00121.
4. Porphobilinogen => Hydroxymethylbilane. Reaction R00084 (hemC), as in step 5 of module M00121.
5. Hydroxymethylbilane => Uroporphyrinogen III. Reaction R03165 (ABIS04_02085), as in step 6 of module M00121.
6. Uroporphyrinogen III => Precorrin 2. 2 S-Adenosyl-L-methionine + Uroporphyrinogen III <=> 2 S-Adenosyl-L-homocysteine + Precorrin 2 (R03194, EC 2.1.1.107). Catalysed by uroporphyrin-III C-methyltransferase: cobA (ABIS04_03310), cobA (ABIS04_11470); uroporphyrin-III C-methyltransferase: ABIS04_02080.
7. Precorrin 2 => Sirohydrochlorin. Precorrin 2 + NAD+ <=> Sirohydrochlorin + NADH + H+ (R03947, EC 1.3.1.76). Catalysed by precorrin-2 dehydrogenase: ABIS04_06050.
8. Sirohydrochlorin => Siroheme. Reaction R02864. No gene is listed for this step.

## Further reactions
  Coproporphyrin III => Fe-coproporphyrin III. Fe-coproporphyrin III + 2 H+ <=> Coproporphyrin III + Fe2+ (R11329, EC 4.99.1.9). Catalysed by protoporphyrin/coproporphyrin ferrochelatase: hemH.
  Cob(I)yrinate a,c diamide => Adenosyl cobyrinate a,c diamide. Cob(I)yrinate a,c diamide + ATP <=> Adenosyl cobyrinate a,c diamide + Triphosphate (R05220, EC 2.5.1.17). Catalysed by cob(I)alamin adenosyltransferase: cobO.
  Uroporphyrinogen I => Coproporphyrinogen I. Uroporphyrinogen I <=> Coproporphyrinogen I + 4 CO2 (R04972, EC 4.1.1.37). Catalysed by uroporphyrinogen decarboxylase: hemE.
  Fe2+ => Fe3+. Oxygen + 4 Fe2+ + 4 H+ <=> 4 Fe3+ + 2 H2O (R00078, EC 1.16.3.1). Catalysed by bacterioferritin: bfr (ABIS04_14380), bfr (ABIS04_14385).
  Heme => Heme O. Heme + H2O + trans,trans-Farnesyl diphosphate <=> Heme O + Diphosphate (R07411, EC 2.5.1.141). Catalysed by heme o synthase: cyoE (ABIS04_00960), cyoE (ABIS04_01140).
  Heme O => Heme A. Heme O + H2O + 2 Acceptor <=> Heme A + 2 Reduced acceptor (R07412, EC 1.17.99.9). Catalysed by heme a synthase: ABIS04_01145.
  Cob(I)alamin => Cobamide coenzyme. ATP + Cob(I)alamin <=> Triphosphate + Cobamide coenzyme (R01492, EC 2.5.1.17). Catalysed by cob(I)alamin adenosyltransferase: cobO.
  Cobinamide => Adenosyl cobinamide. ATP + Cobinamide <=> Triphosphate + Adenosyl cobinamide (R07268, EC 2.5.1.17). Catalysed by cob(I)alamin adenosyltransferase: cobO.

## Modules complete in this genome
  Heme biosynthesis, plants and bacteria, glutamate => heme (M00121)
  Cobalamin biosynthesis, cobyrinate a,c-diamide => cobalamin (M00122)
